PWY-8412 in an organism or community that the file does not name
Subsystem of Mergem of CHO translated to metanetx (mergem v1.1.0) (natJimenez/eukaryo_methods), a genome-scale metabolic model of an organism or community that the file does not name. It holds 12 reactions and 62 genes.

- CE(22:6) + H2O -> cholesterol + (4Z,7Z,10Z,13Z,16Z,19Z)-docosahexaenoate + H+ in the cytosol. sterol esterase, encoded by gp_EGW__ONE____ZERO____ONE____SIX____FOUR______FOUR____SIX______ONE__ or gp_EGV__NINE____SEVEN____ZERO____ONE____NINE______FOUR____SIX______ONE__ or gp_EGW__ZERO____NINE____EIGHT____ZERO____SIX______FOUR____SIX______ONE__ or gp_EGW__ZERO____NINE____EIGHT____ZERO____TWO______FOUR____SIX______ONE__ or gp_EGV__NINE____SEVEN____THREE____FOUR____ONE______FOUR____SIX______ONE__ or gp_EGV__NINE____SEVEN____THREE____FOUR____ZERO______FOUR____SIX______ONE__ or gp_EGV__NINE____ONE____NINE____TWO____FIVE______FOUR____SIX______ONE__ or gp_EGV__NINE____ONE____NINE____TWO____FOUR______FOUR____SIX______ONE__ or gp_EGV__NINE____ONE____NINE____TWO____TWO______FOUR____SIX______ONE__ or gp_EGV__NINE____ONE____NINE____TWO____SEVEN______FOUR____SIX______ONE__ or gp_EGV__NINE____SEVEN____THREE____FOUR____TWO______FOUR____SIX______ONE__ or gp_EGW__ZERO____ZERO____ZERO____FOUR____FIVE______FOUR____SIX______ONE__ or gp_EGW__ZERO____ZERO____ZERO____ZERO____FIVE______FOUR____SIX______ONE__ or gp_EGV__NINE____ONE____NINE____TWO____SIX______FOUR____SIX______ONE__ or gp_EGW__ZERO____NINE____EIGHT____ZERO____THREE______FOUR____SIX______ONE__ or gp_EGW__ONE____FOUR____TWO____TWO____SIX______FOUR____SIX______ONE__ or gp_EGV__NINE____ONE____NINE____THREE____FIVE______FOUR____SIX______ONE__ or gp_EGV__NINE____ONE____NINE____TWO____THREE______FOUR____SIX______ONE__ or gp_EGV__NINE____ONE____NINE____TWO____EIGHT______FOUR____SIX______ONE__ or gp_EGV__NINE____ONE____NINE____TWO____ONE______FOUR____SIX______ONE__ or gp_EGW__ZERO____NINE____EIGHT____ZERO____SEVEN______FOUR____SIX______ONE__.
- (4Z,7Z,10Z,13Z,16Z,19Z)-docosahexaenoate + dioxygen + a reduced two electron carrier + H+ -> (+/-)13-HDHA + H2O + an oxidized electron carrier in the cytosol. RXN-23023, no gene assigned.
- (4Z,7Z,10Z,13Z,16Z,19Z)-docosahexaenoate + dioxygen + a reduced two electron carrier -> (+/-)10-HDHA + H2O + an oxidized electron carrier in the cytosol. RXN-23510, no gene assigned.
- (4Z,7Z,10Z,13Z,16Z,19Z)-docosahexaenoate + dioxygen + a reduced two electron carrier -> (+/-)20-HDHA + H2O + an oxidized electron carrier in the cytosol. RXN-23511, no gene assigned.
- (4Z,7Z,10Z,13Z,16Z,19Z)-docosahexaenoate + dioxygen -> (7S)-HpDHA in the cytosol. 5-lipoxygenase, encoded by gp_EGV__NINE____THREE____EIGHT____ZERO____ONE______FOUR____SIX______ONE__.
- (7S)-HpDHA + 2 glutathione -> 7S-HDoHE + glutathione disulfide + H2O in the cytosol. phospholipid-hydroperoxide glutathione peroxidase GPX4, encoded by gp_EGW__ONE____ONE____ONE____SIX____NINE______FOUR____SIX______ONE__ or gp_EGW__ZERO____SEVEN____SIX____ZERO____THREE______FOUR____SIX______ONE__ or gp_EGW__ZERO____SEVEN____SIX____ZERO____FOUR______FOUR____SIX______ONE__ or gp_EGV__NINE____NINE____FOUR____EIGHT____FOUR______FOUR____SIX______ONE__.
- (4Z,7Z,10Z,13Z,16Z,19Z)-docosahexaenoate + dioxygen -> (4S)-HpDHA in the cytosol. 5-lipoxygenase, encoded by gp_EGV__NINE____THREE____EIGHT____ZERO____ONE______FOUR____SIX______ONE__.
- (4S)-HpDHA + 2 glutathione -> 4S-HDoHE + glutathione disulfide + H2O in the cytosol. phospholipid-hydroperoxide glutathione peroxidase GPX4, encoded by gp_EGW__ZERO____SEVEN____SIX____ZERO____FOUR______FOUR____SIX______ONE__ or gp_EGW__ZERO____SEVEN____SIX____ZERO____THREE______FOUR____SIX______ONE__ or gp_EGW__ONE____ONE____ONE____SIX____NINE______FOUR____SIX______ONE__ or gp_EGV__NINE____NINE____FOUR____EIGHT____FOUR______FOUR____SIX______ONE__.
- PC ae (16:0/22:6) + H2O -> 1-O-hexdecanoyl-sn-glycero-3-phosphocholine + (4Z,7Z,10Z,13Z,16Z,19Z)-docosahexaenoate + H+ in the cytosol. phospholipase A2, encoded by gp_EGW__ZERO____FIVE____THREE____ONE____ONE______FOUR____SIX______ONE__ or gp_EGW__ZERO____FIVE____THREE____ONE____SIX______FOUR____SIX______ONE__ or gp_EGW__ZERO____FIVE____THREE____ONE____THREE______FOUR____SIX______ONE__ or gp_EGW__ONE____FOUR____TWO____ONE____FIVE______FOUR____SIX______ONE__ or gp_EGV__NINE____THREE____SIX____SEVEN____NINE______FOUR____SIX______ONE__ or gp_EGW__ONE____FOUR____THREE____NINE____EIGHT______FOUR____SIX______ONE__ or gp_EGW__ZERO____FIVE____THREE____ONE____ZERO______FOUR____SIX______ONE__ or gp_EGV__NINE____SIX____THREE____FOUR____SEVEN______FOUR____SIX______ONE__ or gp_EGW__ONE____ZERO____THREE____ZERO____FIVE______FOUR____SIX______ONE__ or gp_EGW__ONE____FOUR____TWO____THREE____SEVEN______FOUR____SIX______ONE__ or gp_EGV__NINE____SIX____EIGHT____FIVE____TWO______FOUR____SIX______ONE__ or gp_EGW__ONE____ZERO____ZERO____NINE____SIX______FOUR____SIX______ONE__ or gp_EGV__NINE____NINE____FIVE____FIVE____THREE______FOUR____SIX______ONE__ or gp_EGW__ZERO____SEVEN____ONE____ONE____SIX______FOUR____SIX______ONE__ or gp_EGV__NINE____SIX____EIGHT____FIVE____SIX______FOUR____SIX______ONE__ or gp_EGV__NINE____SEVEN____TWO____FOUR____SIX______FOUR____SIX______ONE__ or gp_EGW__ZERO____FIVE____SIX____NINE____THREE______FOUR____SIX______ONE__ or gp_EGV__NINE____SEVEN____TWO____FOUR____SEVEN______FOUR____SIX______ONE__ or gp_EGV__NINE____EIGHT____THREE____THREE____TWO______FOUR____SIX______ONE__ or gp_EGV__NINE____SEVEN____TWO____FOUR____EIGHT______FOUR____SIX______ONE__ or gp_EGW__ZERO____FIVE____THREE____ONE____TWO______FOUR____SIX______ONE__ or gp_EGV__NINE____SIX____EIGHT____FIVE____THREE______FOUR____SIX______ONE__ or gp_EGW__ONE____FIVE____TWO____SIX____SEVEN______FOUR____SIX______ONE__ or gp_EGW__ONE____FOUR____SEVEN____SEVEN____TWO______FOUR____SIX______ONE__ or gp_EGV__NINE____SIX____EIGHT____FIVE____SEVEN______FOUR____SIX______ONE__ or gp_EGV__NINE____SIX____EIGHT____FIVE____EIGHT______FOUR____SIX______ONE__ or gp_EGW__ZERO____FIVE____THREE____ONE____FIVE______FOUR____SIX______ONE__ or gp_EGW__ONE____ZERO____FOUR____FIVE____TWO______FOUR____SIX______ONE__ or gp_EGW__ZERO____ONE____ONE____EIGHT____TWO______FOUR____SIX______ONE__ or gp_EGW__ONE____ZERO____ONE____ZERO____TWO______FOUR____SIX______ONE__ or gp_EGV__NINE____SEVEN____TWO____FIVE____THREE______FOUR____SIX______ONE__ or gp_EGV__NINE____SIX____EIGHT____FIVE____FIVE______FOUR____SIX______ONE__ or gp_EGW__ZERO____FIVE____NINE____EIGHT____SEVEN______FOUR____SIX______ONE__ or gp_EGV__NINE____SEVEN____TWO____FIVE____ZERO______FOUR____SIX______ONE__ or gp_EGW__ZERO____ONE____TWO____TWO____ZERO______FOUR____SIX______ONE__ or gp_EGW__ZERO____FIVE____THREE____ONE____FOUR______FOUR____SIX______ONE__.
- PC(16:0/22:6) + H2O -> 1-palmitoyl-sn-glycero-3-phosphocholine + (4Z,7Z,10Z,13Z,16Z,19Z)-docosahexaenoate + H+ in the cytosol. phospholipase A2, encoded by gp_EGW__ZERO____FIVE____THREE____ONE____ONE______FOUR____SIX______ONE__ or gp_EGW__ZERO____FIVE____THREE____ONE____SIX______FOUR____SIX______ONE__ or gp_EGW__ZERO____FIVE____THREE____ONE____THREE______FOUR____SIX______ONE__ or gp_EGW__ONE____FOUR____TWO____ONE____FIVE______FOUR____SIX______ONE__ or gp_EGV__NINE____THREE____SIX____SEVEN____NINE______FOUR____SIX______ONE__ or gp_EGW__ONE____FOUR____THREE____NINE____EIGHT______FOUR____SIX______ONE__ or gp_EGW__ZERO____FIVE____THREE____ONE____ZERO______FOUR____SIX______ONE__ or gp_EGW__ONE____FOUR____TWO____THREE____SEVEN______FOUR____SIX______ONE__ or gp_EGV__NINE____SIX____THREE____FOUR____SEVEN______FOUR____SIX______ONE__ or gp_EGW__ONE____ZERO____THREE____ZERO____FIVE______FOUR____SIX______ONE__ or gp_EGV__NINE____SIX____EIGHT____FIVE____TWO______FOUR____SIX______ONE__ or gp_EGW__ONE____ZERO____ZERO____NINE____SIX______FOUR____SIX______ONE__ or gp_EGV__NINE____NINE____FIVE____FIVE____THREE______FOUR____SIX______ONE__ or gp_EGV__NINE____SIX____EIGHT____FIVE____SIX______FOUR____SIX______ONE__ or gp_EGV__NINE____SEVEN____TWO____FOUR____SIX______FOUR____SIX______ONE__ or gp_EGW__ZERO____FIVE____SIX____NINE____THREE______FOUR____SIX______ONE__ or gp_EGV__NINE____SEVEN____TWO____FOUR____SEVEN______FOUR____SIX______ONE__ or gp_EGV__NINE____EIGHT____THREE____THREE____TWO______FOUR____SIX______ONE__ or gp_EGV__NINE____SEVEN____TWO____FOUR____EIGHT______FOUR____SIX______ONE__ or gp_EGW__ZERO____FIVE____THREE____ONE____TWO______FOUR____SIX______ONE__ or gp_EGW__ONE____FIVE____TWO____SIX____SEVEN______FOUR____SIX______ONE__ or gp_EGV__NINE____SIX____EIGHT____FIVE____THREE______FOUR____SIX______ONE__ or gp_EGW__ONE____FOUR____SEVEN____SEVEN____TWO______FOUR____SIX______ONE__ or gp_EGV__NINE____SIX____EIGHT____FIVE____SEVEN______FOUR____SIX______ONE__ or gp_EGW__ZERO____FIVE____THREE____ONE____FOUR______FOUR____SIX______ONE__ or gp_EGV__NINE____SIX____EIGHT____FIVE____EIGHT______FOUR____SIX______ONE__ or gp_EGW__ZERO____FIVE____THREE____ONE____FIVE______FOUR____SIX______ONE__ or gp_EGW__ONE____ZERO____FOUR____FIVE____TWO______FOUR____SIX______ONE__ or gp_EGW__ZERO____ONE____ONE____EIGHT____TWO______FOUR____SIX______ONE__ or gp_EGW__ONE____ZERO____ONE____ZERO____TWO______FOUR____SIX______ONE__ or gp_EGV__NINE____SEVEN____TWO____FIVE____THREE______FOUR____SIX______ONE__ or gp_EGV__NINE____SIX____EIGHT____FIVE____FIVE______FOUR____SIX______ONE__ or gp_EGW__ZERO____FIVE____NINE____EIGHT____SEVEN______FOUR____SIX______ONE__ or gp_EGV__NINE____SEVEN____TWO____FIVE____ZERO______FOUR____SIX______ONE__ or gp_EGW__ZERO____ONE____TWO____TWO____ZERO______FOUR____SIX______ONE__ or gp_EGW__ZERO____SEVEN____ONE____ONE____SIX______FOUR____SIX______ONE__.
- PA(16:0/22:6) + H2O -> 1-palmitoyl-sn-glycerol 3-phosphate + (4Z,7Z,10Z,13Z,16Z,19Z)-docosahexaenoate + H+ in the cytosol. phospholipase A2, encoded by gp_EGW__ZERO____FIVE____THREE____ONE____ONE______FOUR____SIX______ONE__ or gp_EGW__ZERO____FIVE____THREE____ONE____SIX______FOUR____SIX______ONE__ or gp_EGW__ZERO____FIVE____THREE____ONE____THREE______FOUR____SIX______ONE__ or gp_EGW__ONE____FOUR____TWO____ONE____FIVE______FOUR____SIX______ONE__ or gp_EGV__NINE____THREE____SIX____SEVEN____NINE______FOUR____SIX______ONE__ or gp_EGW__ONE____FOUR____THREE____NINE____EIGHT______FOUR____SIX______ONE__ or gp_EGW__ZERO____FIVE____THREE____ONE____ZERO______FOUR____SIX______ONE__ or gp_EGW__ONE____FOUR____TWO____THREE____SEVEN______FOUR____SIX______ONE__ or gp_EGW__ONE____ZERO____THREE____ZERO____FIVE______FOUR____SIX______ONE__ or gp_EGV__NINE____SIX____THREE____FOUR____SEVEN______FOUR____SIX______ONE__ or gp_EGV__NINE____SIX____EIGHT____FIVE____TWO______FOUR____SIX______ONE__ or gp_EGW__ONE____ZERO____ZERO____NINE____SIX______FOUR____SIX______ONE__ or gp_EGV__NINE____NINE____FIVE____FIVE____THREE______FOUR____SIX______ONE__ or gp_EGV__NINE____SIX____EIGHT____FIVE____SIX______FOUR____SIX______ONE__ or gp_EGV__NINE____SEVEN____TWO____FOUR____SIX______FOUR____SIX______ONE__ or gp_EGW__ZERO____FIVE____SIX____NINE____THREE______FOUR____SIX______ONE__ or gp_EGV__NINE____SEVEN____TWO____FOUR____SEVEN______FOUR____SIX______ONE__ or gp_EGV__NINE____SEVEN____TWO____FOUR____EIGHT______FOUR____SIX______ONE__ or gp_EGW__ZERO____FIVE____THREE____ONE____TWO______FOUR____SIX______ONE__ or gp_EGV__NINE____EIGHT____THREE____THREE____TWO______FOUR____SIX______ONE__ or gp_EGV__NINE____SIX____EIGHT____FIVE____THREE______FOUR____SIX______ONE__ or gp_EGW__ONE____FIVE____TWO____SIX____SEVEN______FOUR____SIX______ONE__ or gp_EGW__ONE____FOUR____SEVEN____SEVEN____TWO______FOUR____SIX______ONE__ or gp_EGV__NINE____SIX____EIGHT____FIVE____SEVEN______FOUR____SIX______ONE__ or gp_EGV__NINE____SIX____EIGHT____FIVE____EIGHT______FOUR____SIX______ONE__ or gp_EGW__ZERO____FIVE____THREE____ONE____FOUR______FOUR____SIX______ONE__ or gp_EGW__ZERO____FIVE____THREE____ONE____FIVE______FOUR____SIX______ONE__ or gp_EGW__ONE____ZERO____FOUR____FIVE____TWO______FOUR____SIX______ONE__ or gp_EGW__ZERO____ONE____ONE____EIGHT____TWO______FOUR____SIX______ONE__ or gp_EGW__ONE____ZERO____ONE____ZERO____TWO______FOUR____SIX______ONE__ or gp_EGV__NINE____SEVEN____TWO____FIVE____THREE______FOUR____SIX______ONE__ or gp_EGV__NINE____SIX____EIGHT____FIVE____FIVE______FOUR____SIX______ONE__ or gp_EGW__ZERO____FIVE____NINE____EIGHT____SEVEN______FOUR____SIX______ONE__ or gp_EGV__NINE____SEVEN____TWO____FIVE____ZERO______FOUR____SIX______ONE__ or gp_EGW__ZERO____ONE____TWO____TWO____ZERO______FOUR____SIX______ONE__ or gp_EGW__ZERO____SEVEN____ONE____ONE____SIX______FOUR____SIX______ONE__.
- PI(18:0/22:6) + H2O -> 1-stearoyl-sn-glycero-3-phosphoinositol + (4Z,7Z,10Z,13Z,16Z,19Z)-docosahexaenoate + H+ in the cytosol. RXN-23571, no gene assigned.